Cardiolipin Biosynthesis CL(i-13:0/i-22:0/18:2(9Z,11Z)/i-13:0) (SMP0060179, PW061128)

Organism: Homo sapiens
Category: Disease

Summary:
Cardiolipin (CL) is an important component of the inner mitochondrial membrane where it constitutes about 20% of the total lipid composition. It is essential for the optimal function of numerous enzymes that are involved in mitochondrial energy metabolism. (Wikipedia) Cardiolipin biosynthesis occurs mainly in the mitochondria, but there also exists an alternative synthesis route for CDP-diacylglycerol that takes place in the endoplasmic reticulum. This second route may supplement this pathway. All membrane-localized enzymes are coloured dark green in the image. First, dihydroxyacetone phosphate (or glycerone phosphate) from glycolysis is used by the cytosolic enzyme glycerol-3-phosphate dehydrogenase [NAD(+)] to synthesize sn-glycerol 3-phosphate. Second, the mitochondrial outer membrane enzyme glycerol-3-phosphate acyltransferase esterifies an acyl-group to the sn-1 position of sn-glycerol 3-phosphate to form 1-acyl-sn-glycerol 3-phosphate (lysophosphatidic acid or LPA). Third, the enzyme 1-acyl-sn-glycerol-3-phosphate acyltransferase converts LPA into phosphatidic acid (PA or 1,2-diacyl-sn-glycerol 3-phosphate) by esterifying an acyl-group to the sn-2 position of the glycerol backbone. PA is then transferred to the inner mitochondrial membrane to continue cardiolipin synthesis. Fourth, magnesium-dependent phosphatidate cytidylyltransferase catalyzes the conversion of PA into CDP-diacylglycerol. Fifth, CDP-diacylglycerol--glycerol-3-phosphate 3-phosphatidyltransferase synthesizes phosphatidylglycerophosphate (PGP). Sixth, phosphatidylglycerophosphatase and protein-tyrosine phosphatase dephosphorylates PGP to form phosphatidylglycerol (PG). Last, cardiolipin synthase catalyzes the synthesis of cardiolipin by transferring a phosphatidyl group from a second CDP-diacylglycerol to PG. It requires a divalent metal cation cofactor. Newly synthesized cardiolipins undergo remodeling, a process carried out by the enzyme tafazzin. A mutated tafazzin gene disrupts this post-synthetic remodeling and causes Barth syndrome (BTHS), an X-linked human disease (PMID: 16973164). BTHS patients seem to lack acyl specificity and consequently, many potential cardiolipin species can exist (PMID: 16226238).

Steps:
1. NADH + Dihydroxyacetone phosphate + Hydrogen Ion => NAD + Glycerol 3-phosphate; catalysed by Glycerol-3-phosphate dehydrogenase [NAD(+)], cytoplasmic (GPD1)
2. Isotridecanoyl-CoA + Glycerol 3-phosphate => Coenzyme A + LPA(i-13:0/0:0); catalysed by Glycerol-3-phosphate acyltransferase 1, mitochondrial (GPAM)
3. LPA(i-13:0/0:0) + Isodocosanoyl-CoA => Coenzyme A + PA(i-13:0/i-22:0); catalysed by 1-acyl-sn-glycerol-3-phosphate acyltransferase epsilon (AGPAT5)
4. Cytidine triphosphate + PA(i-13:0/i-22:0) => CDP-DG(i-13:0/i-22:0) + Pyrophosphate; catalysed by Phosphatidate cytidylyltransferase 2 (CDS2); EC 2.7.7.41
5. CDP-DG(i-13:0/i-22:0) + Glycerol 3-phosphate => Cytidine monophosphate + PGP(i-13:0/i-22:0); catalysed by CDP-diacylglycerol--glycerol-3-phosphate 3-phosphatidyltransferase, mitochondrial (PGS1); EC 2.7.8.5
6. Water + PGP(i-13:0/i-22:0) => PG(i-13:0/i-22:0) + Phosphate; catalysed by Phosphatidylglycerophosphatase and protein-tyrosine phosphatase 1 (PTPMT1)
7. CDP-DG(18:2(9Z,11Z)/i-13:0) + PG(i-13:0/i-22:0) => Cytidine monophosphate + CL(i-13:0/i-22:0/18:2(9Z,11Z)/i-13:0); catalysed by Cardiolipin synthase (CRLS1)

Linked pathways:
Glycolysis via Dihydroxyacetone phosphate

Proteins:
Phosphatidate cytidylyltransferase 2 (CDS2, O95674); Cardiolipin synthase (CRLS1, Q9UJA2); CDP-diacylglycerol--glycerol-3-phosphate 3-phosphatidyltransferase, mitochondrial (PGS1, Q32NB8); Glycerol-3-phosphate acyltransferase 1, mitochondrial (GPAM, Q9HCL2); Glycerol-3-phosphate dehydrogenase [NAD(+)], cytoplasmic (GPD1, P21695); Phosphatidylglycerophosphatase and protein-tyrosine phosphatase 1 (PTPMT1, Q8WUK0); 1-acyl-sn-glycerol-3-phosphate acyltransferase epsilon (AGPAT5, Q9NUQ2)

Metabolites:
CDP-DG(18:2(9Z,11Z)/i-13:0); CDP-DG(i-13:0/i-22:0); CL(i-13:0/i-22:0/18:2(9Z,11Z)/i-13:0); Coenzyme A; Cytidine monophosphate; Cytidine triphosphate; Dihydroxyacetone phosphate; Glycerol 3-phosphate; Hydrogen Ion; Isodocosanoyl-CoA; Isotridecanoyl-CoA; LPA(i-13:0/0:0); NAD; NADH; PA(i-13:0/i-22:0); PG(i-13:0/i-22:0); PGP(i-13:0/i-22:0); Phosphate; Pyrophosphate; Water

References:
PMID 16678169, PMID 21173190, PMID 22409430, PMID 18238778, PMID 16460752, PMID 24549054, PMID 7772607, PMID 14702039, PMID 17974005